Path2Models BMID000000141611: Riboflavin metabolism
Organism: Xanthomonas oryzae pv. oryzae (strain KACC10331 / KXO85)
12 reactions and 10 genes.
The model assigns no subsystems; reactions are grouped by the KEGG pathway of their KEGG reaction, so a group may be only a fragment of its pathway. Arrows are two-way because the pipeline did not curate directions.

- H(+) + ATP + flavin mononucleotide <-> diphosphate(3-) + FAD in the intracellular. ATP:FMN adenylyltransferase (EC 2.7.7.2), encoded by XOO1625.
- 3 H2O + GTP <-> 2 H(+) + diphosphate(3-) + formate + 2,5-diamino-4-hydroxy-6-(5-phosphonatoribosylamino)pyrimidine(3-) in the intracellular. GTP 7,8-8,9-dihydrolase (diphosphate-forming) (EC 3.5.4.25), encoded by XOO0594 or XOO3853.
- H(+) + H2O + 2,5-diamino-4-hydroxy-6-(5-phosphonatoribosylamino)pyrimidine(3-) <-> NH4(+) + 5-amino-6-(5-phospho-D-ribosylamino)uracil in the intracellular. 2,5-Diamino-6-hydroxy-4-(5-phosphoribosylamino)-pyrimidine 2-aminohydrolase (EC 3.5.4.26), encoded by XOO3856.
- H(+) + 5-amino-6-(5-phospho-D-ribosylamino)uracil + NADPH <-> 5-amino-6-(5-phospho-D-ribitylamino)uracil + NADP(+) in the intracellular. 5-amino-6-(5-phosphoribitylamino)uracil:NADP+ 1'-oxidoreductase (EC 1.1.1.193), encoded by XOO3856.
- 2 H(+) + flavin mononucleotide + NADPH <-> FMNH2 + NADP(+) in the intracellular. FMNH2:NADP+ oxidoreductase (EC 1.5.1.-, 1.5.1.29, 1.5.1.38, 1.5.1.39), encoded by XOO4335.
- 2 H(+) + NADH(2-) + flavin mononucleotide <-> FMNH2 + NAD(+) in the intracellular. FMNH2:NAD+ oxidoreductase (EC 1.5.1.-, 1.5.1.29, 1.5.1.39, 1.5.1.41, 1.5.1.42), encoded by XOO4335.
- H(+) + 1-deoxy-L-glycero-tetrulose 4-phosphate + formate <-> D-ribulose 5-phosphate(2-) in the intracellular. D-ribulose 5-phosphate formate-lyase (L-3,4-dihydroxybutan-2-one 4-phosphate-forming) (EC 4.1.99.12), encoded by XOO3853.
- H2O + flavin mononucleotide <-> riboflavin + phosphate in the intracellular. riboflavin-5-phosphate phosphohydrolase (acid optimum) (EC 3.1.3.-, 3.1.3.2), encoded by XOO0246 or XOO3792 or XOO4633.
- H(+) + flavin mononucleotide + ADP <-> riboflavin + ATP in the intracellular. ATP:riboflavin 5'-phosphotransferase (EC 2.7.1.26), encoded by XOO1625.
- H(+) + riboflavin + 5-amino-6-(D-ribitylamino)uracil <-> H(+) + 2 6,7-dimethyl-8-(1-D-ribityl)lumazine in the intracellular. 6,7-Dimethyl-8-(1-D-ribityl)lumazine:6,7-dimethyl-8-(1-D-ribityl)lumazine 2,3-butanediyltransferase (EC 2.5.1.9), encoded by XOO3854.
- H(+) + 6,7-dimethyl-8-(1-D-ribityl)lumazine + 2 H2O + phosphate <-> H(+) + 1-deoxy-L-glycero-tetrulose 4-phosphate + 5-amino-6-(D-ribitylamino)uracil in the intracellular. 5-amino-6-(D-ribitylamino)uracil butanedionetransferase (EC 2.5.1.78, 2.5.1.9), encoded by XOO3852.
- H(+) + CDP + flavin mononucleotide <-> riboflavin + CTP(3-) in the intracellular. CTP:riboflavin 5'-phosphotransferase (EC 2.7.1.161), encoded by XOO1625.

Genes: XOO3853, XOO1625, XOO0246, XOO3792, XOO4633, XOO0594, XOO3856, XOO3852, XOO3854, XOO4335